One subsystem of Lactobacillus agilis strain UMNLA7 (Tjmoutinho/Lactobacillus), a genome-scale metabolic model of Ligilactobacillus agilis: 14 reactions and 16 genes.
The model file names no subsystems; reactions are grouped by the subsystem or pathway that their identifiers have in BiGG, VMH, KEGG or MetaCyc, so a group may be only a fragment of its pathway.

reaction | equation | compartment | EC | gene rule | PMID
CDP-3,6-dideoxy-D-glucose 2-epimerase | CDPparatose <-> CDPtyvelose | cytosol | 5.1.3.10 | 1601_._6_._peg_._2055 | -
N-Acetyl-D-glucosamine 1-phosphate 1,6-phosphomutase | N-Acetyl-D-glucosamine 6-phosphate <-> N-Acetyl-D-glucosamine1-phosphate | cytosol | 5.4.2.3 | 1601_._6_._peg_._207 | -
UTP:N-acetyl-alpha-D-glucosamine-1-phosphate uridylyltransferase | UTP + N-Acetyl-D-glucosamine1-phosphate <-> PPi + UDP-N-acetylglucosamine | cytosol | 2.7.7.23 | (1601_._6_._peg_._1721 and 1601_._6_._peg_._1721) or 1601_._6_._peg_._2201 | -
UDP-N-acetyl-D-glucosamine 2-epimerase | H2O + UDP-N-acetylglucosamine -> UDP + N-Acetyl-D-mannosamine | cytosol | 3.2.1.183, 5.1.3.14 | 1601_._6_._peg_._2055 | -
UDP-N-acetyl-D-glucosamine 4-epimerase | UDP-N-acetylglucosamine <-> UDP-N-acetyl-D-galactosamine | cytosol | 5.1.3.2, 5.1.3.7 | 1601_._6_._peg_._1120 or 1601_._6_._peg_._1619 | -
UDP-N-acetyl-D-glucosamine 2-epimerase | UDP-N-acetylglucosamine <-> UDP-N-acetyl-D-mannosamine | cytosol | 5.1.3.14 | 1601_._6_._peg_._2055 | -
Phosphoenolpyruvate:UDP-N-acetyl-D-glucosamine 1-carboxyvinyl-transferase | UDP-N-acetylglucosamine + Phosphoenolpyruvate <-> Phosphate + UDP-N-acetylglucosamine enolpyruvate | cytosol | 2.5.1.7 | 1601_._6_._peg_._2035 or 1601_._6_._peg_._872 | -
UDP-N-acetylmuramate:NADP+ oxidoreductase | NADP + UDP-MurNAc <-> NADPH + H+ + UDP-N-acetylglucosamine enolpyruvate | cytosol | 1.1.1.158, 1.3.1.98 | 1601_._6_._peg_._2193 | -
N-Acetyl-D-glucosamine-6-phosphate amidohydrolase | H2O + N-Acetyl-D-glucosamine 6-phosphate <-> Acetate + D-Glucosamine phosphate | cytosol | 3.5.1.25 | 1601_._6_._peg_._1477 | -
D-glucosamine-6-phosphate aminohydrolase (ketol isomerizing) | H2O + D-Glucosamine phosphate -> NH3 + D-fructose-6-phosphate | cytosol | 3.5.99.6 | 1601_._6_._peg_._1714 | -
D-Glucosamine 1-phosphate 1,6-phosphomutase | D-Glucosamine1-phosphate <-> D-Glucosamine phosphate | cytosol | 5.4.2.10 | 1601_._6_._peg_._1121 or 1601_._6_._peg_._1361 or 1601_._6_._peg_._2197 | -
N-Acetyl-D-glucosamine 6-phosphate 2-epimerase | N-Acetyl-D-glucosamine 6-phosphate <-> N-Acetylmannosamine 6-phosphate | cytosol | 5.1.3.9 | 1601_._6_._peg_._1443 | -
Acetyl-CoA:D-glucosamine-1-phosphate N-acetyltransferase | Acetyl-CoA + D-Glucosamine1-phosphate -> CoA + H+ + N-Acetyl-D-glucosamine1-phosphate | cytosol | 2.3.1.157 | 1601_._6_._peg_._1721 and 1601_._6_._peg_._1721 | -
ATP:D-galacturonate 1-phosphotransferase | ATP + D-Galacturonate <-> ADP + H+ + D-Galacturonate 1-phosphate | cytosol | 2.7.1.44 | 1601_._6_._peg_._2172 | -

Subsystem: Amino sugar and nucleotide sugar metabolism